Pentose phosphate pathway in Staphylococcus aureus M0998
Subsystem of AGORA2 Staphylococcus aureus M0998, a genome-scale metabolic model of Staphylococcus aureus M0998, version 2.01. It holds 20 reactions and 19 genes.

reaction | equation | compartment | EC | gene rule | PMID
Deoxyribokinase | ATP + 2-deoxy-D-ribose => 2-deoxy-D-ribose 5-phosphate(2-) + ADP + H+ | cytosol | 2.7.1.15 | U3W_RS16560 | -
2-Deoxy-D-ribose-5-phosphate acetaldehyde-lyase | 2-deoxy-D-ribose 5-phosphate(2-) <=> Acetaldehyde + Glyceraldehyde 3-phosphate | cytosol | 4.1.2.4 | U3W_RS15920 or U3W_RS12470 | -
Transaldolase | Glyceraldehyde 3-phosphate + Sedoheptulose 7-phosphate <=> D-Erythrose 4-phosphate + D-Fructose 6-phosphate | cytosol | 2.2.1.2 | 1158705.3.1274_41.peg | -
Sedoheptulose 1,7-bisphosphate D-glyceraldehyde-3-phosphate-lyase | Sedoheptulose 1,7-bisphosphate <=> Dihydroxyacetone phosphate + D-Erythrose 4-phosphate | cytosol | 4.1.2.13 | U3W_RS12410 or U3W_RS14765 | -
Transketolase | D-Erythrose 4-phosphate + D-xylulose 5-phosphate(2-) <=> D-Fructose 6-phosphate + Glyceraldehyde 3-phosphate | cytosol | 2.2.1.1 | 1158705.3.842_42.peg | -
Transketolase | alpha-D-Ribose 5-phosphate + D-xylulose 5-phosphate(2-) <=> Glyceraldehyde 3-phosphate + Sedoheptulose 7-phosphate | cytosol | 2.2.1.1 | 1158705.3.842_42.peg | -
ATPSedoheptulose 7-phosphate 1-phosphotransferase | ATP + Sedoheptulose 7-phosphate => ADP + H+ + Sedoheptulose 1,7-bisphosphate | cytosol | 2.7.1.11 | U3W_RS10030 | -
2-Deoxy-D-Ribose 1-Phosphate 1, 5-Phosphomutase Ec:5.4.2.7 | 2-Deoxy-D-ribose 1-phosphate <=> 2-deoxy-D-ribose 5-phosphate(2-) | cytosol | 5.4.2.7 | U3W_RS15925 | -
glucose 6-phosphate dehydrogenase | D-Glucose 6-phosphate + NADP+ => 6-phospho-D-glucono-1,5-lactone + H+ + NADPH | cytosol | - | U3W_RS09100 | -
6-Phosphogluconolactonase | 6-phospho-D-glucono-1,5-lactone + H2O => 6-Phospho-D-gluconate + H+ | cytosol | 3.1.1.31 | 1158705.3.1453_32.peg | -
Phosphogluconate Dehydrogenase | 6-Phospho-D-gluconate + NADP+ => CO2 + NADPH + D-ribulose 5-phosphate(2-) | cytosol | 1.1.1.351, 1.1.1.44 | 1158705.3.1011_18.peg | -
Ribulose 5-Phosphate 3-Epimerase | D-ribulose 5-phosphate(2-) <=> D-xylulose 5-phosphate(2-) | cytosol | 5.1.3.1 | U3W_RS07705 | -
Ribose-5-Phosphate Isomerase | alpha-D-Ribose 5-phosphate <=> D-ribulose 5-phosphate(2-) | cytosol | 5.3.1.6 | U3W_RS13440 | -
gluconokinase | ATP + D-gluconate => 6-Phospho-D-gluconate + ADP + H+ | cytosol | 2.7.1.12 | U3W_RS14260 | -
Phosphopentomutase | alpha-D-Ribose 1-phosphate <=> alpha-D-Ribose 5-phosphate | cytosol | 5.4.2.-, 5.4.2.2, 5.4.2.7 | U3W_RS15925 | -
Phosphoribosylpyrophosphate Synthetase | ATP + alpha-D-Ribose 5-phosphate <=> AMP + H+ + 5-Phospho-alpha-D-ribose 1-diphosphate | cytosol | 2.7.6.1 | U3W_RS04180 | -
Ribokinase | ATP + D-ribose => ADP + H+ + alpha-D-Ribose 5-phosphate | cytosol | 2.7.1.15 | U3W_RS16560 | -
D-Ribulokinase | ATP + D-ribulose => ADP + H+ + D-ribulose 5-phosphate(2-) | cytosol | 2.7.1.47 | U3W_RS04505 | -
L-ribulokinase (L-ribulose) | ATP + L-Ribulose => ADP + H+ + L-Ribulose 5-phosphate | cytosol | 2.7.1.16 | U3W_RS04505 | -
Xylitol Dehydrogenase (D-Xyulose-Forming) | NAD+ + xylitol <=> H+ + NADH + D-xylulose | cytosol | 1.1.1.9 | U3W_RS16500 or U3W_RS16480 | -